# Cardiolipin Biosynthesis CL(18:0/20:3(11Z,14Z,17Z)/18:0/16:1(9Z)) (SMP0290690)

Organism: Mus musculus
Category: Metabolite Pathway / Metabolic
Propagated by homology from SMP0213221

## Summary
Cardiolipin (CL) is an important component of the inner mitochondrial membrane where it constitutes about 20% of the total lipid composition. It is essential for the optimal function of numerous enzymes that are involved in mitochondrial energy metabolism (Wikipedia). Cardiolipin biosynthesis occurs mainly in the mitochondria, but there also exists an alternative synthesis route for CDP-diacylglycerol that takes place in the endoplasmic reticulum. This second route may supplement this pathway. All membrane-localized enzymes are coloured dark green in the image. First, dihydroxyacetone phosphate (or glycerone phosphate) from glycolysis is used by the cytosolic enzyme glycerol-3-phosphate dehydrogenase [NAD(+)] to synthesize sn-glycerol 3-phosphate. Second, the mitochondrial outer membrane enzyme glycerol-3-phosphate acyltransferase esterifies an acyl-group to the sn-1 position of sn-glycerol 3-phosphate to form 1-acyl-sn-glycerol 3-phosphate (lysophosphatidic acid or LPA). Third, the enzyme 1-acyl-sn-glycerol-3-phosphate acyltransferase converts LPA into phosphatidic acid (PA or 1,2-diacyl-sn-glycerol 3-phosphate) by esterifying an acyl-group to the sn-2 position of the glycerol backbone. PA is then transferred to the inner mitochondrial membrane to continue cardiolipin synthesis. Fourth, magnesium-dependent phosphatidate cytidylyltransferase catalyzes the conversion of PA into CDP-diacylglycerol. Fifth, CDP-diacylglycerol--glycerol-3-phosphate 3-phosphatidyltransferase synthesizes phosphatidylglycerophosphate (PGP). Sixth, phosphatidylglycerophosphatase and protein-tyrosine phosphatase dephosphorylates PGP to form phosphatidylglycerol (PG). Last, cardiolipin synthase catalyzes the synthesis of cardiolipin by transferring a phosphatidyl group from a second CDP-diacylglycerol to PG. It requires a divalent metal cation cofactor.

## References
PMID 3027100, PMID 3755721, PMID 3015943